Cardiolipin Biosynthesis CL(14:0/20:2(11Z,14Z)/18:2(9Z,12Z)/14:0) (SMP0201732)

Organism: Homo sapiens
Category: Metabolite Pathway / Metabolic

Summary:
Cardiolipin (CL) is an important component of the inner mitochondrial membrane where it constitutes about 20% of the total lipid composition. It is essential for the optimal function of numerous enzymes that are involved in mitochondrial energy metabolism (Wikipedia). Cardiolipin biosynthesis occurs mainly in the mitochondria, but there also exists an alternative synthesis route for CDP-diacylglycerol that takes place in the endoplasmic reticulum. This second route may supplement this pathway. All membrane-localized enzymes are coloured dark green in the image. First, dihydroxyacetone phosphate (or glycerone phosphate) from glycolysis is used by the cytosolic enzyme glycerol-3-phosphate dehydrogenase [NAD(+)] to synthesize sn-glycerol 3-phosphate. Second, the mitochondrial outer membrane enzyme glycerol-3-phosphate acyltransferase esterifies an acyl-group to the sn-1 position of sn-glycerol 3-phosphate to form 1-acyl-sn-glycerol 3-phosphate (lysophosphatidic acid or LPA). Third, the enzyme 1-acyl-sn-glycerol-3-phosphate acyltransferase converts LPA into phosphatidic acid (PA or 1,2-diacyl-sn-glycerol 3-phosphate) by esterifying an acyl-group to the sn-2 position of the glycerol backbone. PA is then transferred to the inner mitochondrial membrane to continue cardiolipin synthesis. Fourth, magnesium-dependent phosphatidate cytidylyltransferase catalyzes the conversion of PA into CDP-diacylglycerol. Fifth, CDP-diacylglycerol--glycerol-3-phosphate 3-phosphatidyltransferase synthesizes phosphatidylglycerophosphate (PGP). Sixth, phosphatidylglycerophosphatase and protein-tyrosine phosphatase dephosphorylates PGP to form phosphatidylglycerol (PG). Last, cardiolipin synthase catalyzes the synthesis of cardiolipin by transferring a phosphatidyl group from a second CDP-diacylglycerol to PG. It requires a divalent metal cation cofactor.

Reactions among these elements:
1. Dihydroxyacetone phosphate + NADH => Glycerol 3-phosphate + NAD; catalysed by Glycerol-3-phosphate dehydrogenase [NAD(+)], cytoplasmic (GPD1)
2. Tetradecanoyl-CoA  + Glycerol 3-phosphate => Coenzyme A + LysoPA(14:0/0:0); catalysed by Glycerol-3-phosphate acyltransferase (GPAM), glycerol-3-phosphate acyltransferase
3. LysoPA(14:0/0:0) + Eicosadienoyl-CoA => Coenzyme A + PA(14:0/20:2(11Z,14Z)); catalysed by 1-Acyl-sn-glycerol-3-phosphate acyltransferase epsilon

Proteins:
Glycerol-3-phosphate dehydrogenase [NAD(+)], cytoplasmic (GPD1, P21695); 1-Acyl-sn-glycerol-3-phosphate acyltransferase epsilon (AGPAT5, Q9NUQ2); Phosphatidate cytidylyltransferase 2 (CDS2, O95674); CDP-diacylglycerol--glycerol-3-phosphate 3-phosphatidyltransferase, mitochondrial (PGS1, Q32NB8); Phosphatidylglycerophosphatase and protein-tyrosine phosphatase 1 (PTPMT1, Q8WUK0); Cardiolipin synthase (CRLS1, Q9UJA2); Glycerol-3-phosphate acyltransferase

Genes in the diagram:
GPAM

Metabolites:
Coenzyme A; Cytidine monophosphate; Cytidine triphosphate; Dihydroxyacetone phosphate; Eicosadienoyl-CoA; Glycerol 3-phosphate; Hydrogen Ion; LysoPA(14:0/0:0); NAD; NADH; PA(14:0/20:2(11Z,14Z)); PG(16:0/16:0); Phosphate; Pyrophosphate; Tetradecanoyl-CoA ; Water

References:
PMID 16678169, PMID 21173190, PMID 22409430, PMID 18238778, PMID 16460752, PMID 24549054, PMID 7772607, PMID 14702039, PMID 17974005